Cardiolipin Biosynthesis CL(a-13:0/16:0/19:0/i-22:0) (SMP0684842)

Organism: Rattus norvegicus
Category: Metabolite Pathway / Metabolic
Propagated by homology from SMP0234711

Summary:
Cardiolipin (CL) is an important component of the inner mitochondrial membrane where it constitutes about 20% of the total lipid composition. It is essential for the optimal function of numerous enzymes that are involved in mitochondrial energy metabolism (Wikipedia). Cardiolipin biosynthesis occurs mainly in the mitochondria, but there also exists an alternative synthesis route for CDP-diacylglycerol that takes place in the endoplasmic reticulum. This second route may supplement this pathway. All membrane-localized enzymes are coloured dark green in the image. First, dihydroxyacetone phosphate (or glycerone phosphate) from glycolysis is used by the cytosolic enzyme glycerol-3-phosphate dehydrogenase [NAD(+)] to synthesize sn-glycerol 3-phosphate. Second, the mitochondrial outer membrane enzyme glycerol-3-phosphate acyltransferase esterifies an acyl-group to the sn-1 position of sn-glycerol 3-phosphate to form 1-acyl-sn-glycerol 3-phosphate (lysophosphatidic acid or LPA). Third, the enzyme 1-acyl-sn-glycerol-3-phosphate acyltransferase converts LPA into phosphatidic acid (PA or 1,2-diacyl-sn-glycerol 3-phosphate) by esterifying an acyl-group to the sn-2 position of the glycerol backbone. PA is then transferred to the inner mitochondrial membrane to continue cardiolipin synthesis. Fourth, magnesium-dependent phosphatidate cytidylyltransferase catalyzes the conversion of PA into CDP-diacylglycerol. Fifth, CDP-diacylglycerol--glycerol-3-phosphate 3-phosphatidyltransferase synthesizes phosphatidylglycerophosphate (PGP). Sixth, phosphatidylglycerophosphatase and protein-tyrosine phosphatase dephosphorylates PGP to form phosphatidylglycerol (PG). Last, cardiolipin synthase catalyzes the synthesis of cardiolipin by transferring a phosphatidyl group from a second CDP-diacylglycerol to PG. It requires a divalent metal cation cofactor.

References:
PMID 15057822, PMID 22673903, PMID 15489334, PMID 15632090